Nucleotide sugar metabolism in Enterococcus faecalis TX0309A
Subsystem of AGORA2 Enterococcus faecalis TX0309A, a genome-scale metabolic model of Enterococcus faecalis TX0309A, version 2.01. It holds 5 reactions and 12 genes.

1. CDP-3,6-dideoxy-D-glucose 2-epimerase (DDOGE)
   CDP-3,6-dideoxy-D-glucose ⇌ CDP-3,6-dideoxy-D-mannose  (cytosol)
   Genes: HMPREF9506_RS04450 or WP_002387311.1

2. Glucose-1-Phosphate Thymidylyltransferase (G1PTT), EC 2.7.7.24
   dTTP + D-Glucose 1-phosphate + H+ → dTDP-glucose(2-) + Diphosphate  (cytosol)
   Genes: HMPREF9506_RS06255 or WP_002364387.1

3. DTDPglucose 4, 6-Dehydratase (TDPGDH), EC 4.2.1.46
   dTDP-glucose(2-) → dTDP-4-dehydro-6-deoxy-alpha-D-glucose(2-) + H2O  (cytosol)
   Genes: HMPREF9506_RS06155 or HMPREF9506_RS06245 or WP_002383751.1 or WP_002359895.1

4. ADP:D-ribose-5-phosphate adenylyltransferase (R5PAT)
   ADP + H+ + alpha-D-Ribose 5-phosphate ⇌ ADPribose + phosphate  (cytosol)
   Genes: WP_002360556.1 or HMPREF9506_RS04975

5. ATP:D-ribose-5-phosphate 1-phosphotransferase (R5PPT)
   ATP + alpha-D-Ribose 5-phosphate ⇌ ADP + H+ + D-Ribose 1,5-bisphosphate  (cytosol)
   Genes: HMPREF9506_RS13865 or WP_002387135.1

Genes: HMPREF9506_RS04450, WP_002387311.1, HMPREF9506_RS06255, WP_002364387.1, WP_002360556.1, HMPREF9506_RS04975, HMPREF9506_RS13865, WP_002387135.1, HMPREF9506_RS06155, HMPREF9506_RS06245, WP_002383751.1, WP_002359895.1